# Lipoic acid metabolism - Sphingopyxis sp. EG6
KEGG pathway speg00785
Organism: Sphingopyxis sp. EG6 (Prokaryotes > Bacteria > Alphaproteobacteria > Sphingopyxis)
Projected from a reference pathway through KEGG orthologs, so not all of it need apply to this organism.
Only part of this genome's gene assignments is listed here.
Class: Metabolism > Metabolism of cofactors and vitamins

Pyruvate oxidation, pyruvate => acetyl-CoA (module M00307, complete in this genome):
Step 1: Pyruvate + Thiamin diphosphate => 2-(alpha-Hydroxyethyl)thiamine diphosphate. Pyruvate + Thiamin diphosphate <=> 2-(alpha-Hydroxyethyl)thiamine diphosphate + CO2 (R00014, EC 1.2.4.1). Catalysed by pyruvate dehydrogenase E1 component subunit alpha: SPYCW_1168; pyruvate dehydrogenase E1 component subunit beta: pdhB (SPYCW_1169).
Step 2: 2-(alpha-Hydroxyethyl)thiamine diphosphate + Enzyme N6-(lipoyl)lysine <=> [Dihydrolipoyllysine-residue acetyltransferase] S-acetyldihydrolipoyllysine + Thiamin diphosphate (R03270, EC 1.2.4.1). Catalysed by pyruvate dehydrogenase E1 component subunit alpha: SPYCW_1168; pyruvate dehydrogenase E1 component subunit beta: pdhB.
Step 3: [Dihydrolipoyllysine-residue acetyltransferase] S-acetyldihydrolipoyllysine => Acetyl-CoA + Enzyme N6-(dihydrolipoyl)lysine. Acetyl-CoA + Enzyme N6-(dihydrolipoyl)lysine <=> CoA + [Dihydrolipoyllysine-residue acetyltransferase] S-acetyldihydrolipoyllysine (R02569, EC 2.3.1.12). Catalysed by pyruvate dehydrogenase E2 component (dihydrolipoyllysine-residue acetyltransferase): SPYCW_1768.
- Alternative to steps 1-3: Pyruvate => Acetyl-CoA. Pyruvate + CoA + NAD+ <=> Acetyl-CoA + CO2 + NADH + H+ (R00209, EC 1.2.1.104). Catalysed by pyruvate dehydrogenase E1 component subunit alpha: SPYCW_1168; pyruvate dehydrogenase E1 component subunit beta: pdhB; dihydrolipoyl dehydrogenase: SPYCW_0479; pyruvate dehydrogenase E2 component (dihydrolipoyllysine-residue acetyltransferase): SPYCW_1768.
Step 4: Enzyme N6-(dihydrolipoyl)lysine <=> Enzyme N6-(lipoyl)lysine. Enzyme N6-(dihydrolipoyl)lysine + NAD+ <=> Enzyme N6-(lipoyl)lysine + NADH + H+ (R07618, EC 1.8.1.4). Catalysed by dihydrolipoyl dehydrogenase: SPYCW_0479.

Lipoic acid biosynthesis, plants and bacteria, octanoyl-ACP => dihydrolipoyl-E2/H (module M00881, complete in this genome):
Step 1: Octanoyl-[acp] => [Lipoyl-carrier protein E2]-N6-octanoyl-L-lysine. Octanoyl-[acp] + Lipoyl-carrier protein E2 <=> [Lipoyl-carrier protein E2]-N6-octanoyl-L-lysine + Acyl-carrier protein (R12427, EC 2.3.1.181). Catalysed by lipoyl(octanoyl) transferase: SPYCW_1276.
Step 2: [Lipoyl-carrier protein E2]-N6-octanoyl-L-lysine => Enzyme N6-(dihydrolipoyl)lysine. [Lipoyl-carrier protein E2]-N6-octanoyl-L-lysine + [Fe-S] cluster scaffold protein carrying a [4Fe-4S]2+ cluster + 2 S-Adenosyl-L-methionine + 2 Reduced [2Fe-2S] ferredoxin + 8 H+ <=> Enzyme N6-(dihydrolipoyl)lysine + [Fe-S] cluster scaffold protein + 2 Hydrogen sulfide + 4 Fe2+ + 2 L-Methionine + 2 5'-Deoxyadenosine + 2 Oxidized [2Fe-2S] ferredoxin (R12423, EC 2.8.1.8). Catalysed by lipoyl synthase: SPYCW_1364.
Step 3: From the substrate of step 1: Octanoyl-[acp] => [Glycine cleavage system H]-N6-octanoyl-L-lysine. Octanoyl-[acp] + Glycine cleavage system H <=> [Glycine cleavage system H]-N6-octanoyl-L-lysine + Acyl-carrier protein (R12428, EC 2.3.1.181). Catalysed by lipoyl(octanoyl) transferase: SPYCW_1276.
Step 4: [Glycine cleavage system H]-N6-octanoyl-L-lysine => Dihydrolipoylprotein. [Glycine cleavage system H]-N6-octanoyl-L-lysine + [Fe-S] cluster scaffold protein carrying a [4Fe-4S]2+ cluster + 2 S-Adenosyl-L-methionine + 2 Reduced [2Fe-2S] ferredoxin + 8 H+ <=> Dihydrolipoylprotein + [Fe-S] cluster scaffold protein + 2 Hydrogen sulfide + 4 Fe2+ + 2 L-Methionine + 2 5'-Deoxyadenosine + 2 Oxidized [2Fe-2S] ferredoxin (R12424, EC 2.8.1.8). Catalysed by lipoyl synthase: SPYCW_1364.

Glycine cleavage system (module M00621, partly present):
Step 1: Glycine + Lipoylprotein <=> [Protein]-S8-aminomethyldihydrolipoyllysine + CO2 (R03425, EC 1.4.4.2). Catalysed by glycine cleavage system P protein (glycine dehydrogenase) subunit 1: SPYCW_2188.
Step 2: [Protein]-S8-aminomethyldihydrolipoyllysine + Tetrahydrofolate <=> Dihydrolipoylprotein + 5,10-Methylenetetrahydrofolate + Ammonia (R04125, EC 2.1.2.10). Catalysed by glycine cleavage system T protein (aminomethyltransferase): gcvT (SPYCW_2191).
Step 3: Dihydrolipoylprotein <=> Lipoylprotein. Dihydrolipoylprotein + NAD+ <=> Lipoylprotein + NADH + H+ (R03815, EC 1.8.1.4). Catalysed by dihydrolipoyl dehydrogenase: SPYCW_0479.
Step 4: From the substrate of step 2: Glycine + Tetrahydrofolate => Ammonia + 5,10-Methylenetetrahydrofolate. Glycine + Tetrahydrofolate + NAD+ <=> 5,10-Methylenetetrahydrofolate + Ammonia + CO2 + NADH + H+ (R01221, EC 1.4.1.27). Catalysed by glycine cleavage system P protein (glycine dehydrogenase) subunit 1: SPYCW_2188; dihydrolipoyl dehydrogenase: SPYCW_0479; glycine cleavage system T protein (aminomethyltransferase): gcvT; glycine cleavage system H protein: SPYCW_2190.

Further reactions:
- Links Enzyme N6-(dihydrolipoyl)lysine + 2-Methylpropanoyl-CoA and [Dihydrolipoyllysine-residue (2-methylpropanoyl)transferase] S-(2-methylpropanoyl)dihydrolipoyllysine. 2-Methylpropanoyl-CoA + Enzyme N6-(dihydrolipoyl)lysine <=> CoA + [Dihydrolipoyllysine-residue (2-methylpropanoyl)transferase] S-(2-methylpropanoyl)dihydrolipoyllysine (R02662, EC 2.3.1.168). Catalysed by 2-oxoisovalerate dehydrogenase E2 component (dihydrolipoyl transacylase): SPYCW_1301.
- Links Enzyme N6-(dihydrolipoyl)lysine + (S)-2-Methylbutanoyl-CoA and [Dihydrolipoyllysine-residue (2-methylpropanoyl)transferase] S-(2-methylbutanoyl)dihydrolipoyllysine. (S)-2-Methylbutanoyl-CoA + Enzyme N6-(dihydrolipoyl)lysine <=> CoA + [Dihydrolipoyllysine-residue (2-methylpropanoyl)transferase] S-(2-methylbutanoyl)dihydrolipoyllysine (R03174, EC 2.3.1.168). Catalysed by 2-oxoisovalerate dehydrogenase E2 component (dihydrolipoyl transacylase): SPYCW_1301.
- Links Enzyme N6-(dihydrolipoyl)lysine + 3-Methylbutanoyl-CoA and [Dihydrolipoyllysine-residue (2-methylpropanoyl)transferase] S-(3-methylbutanoyl)dihydrolipoyllysine. 3-Methylbutanoyl-CoA + Enzyme N6-(dihydrolipoyl)lysine <=> CoA + [Dihydrolipoyllysine-residue (2-methylpropanoyl)transferase] S-(3-methylbutanoyl)dihydrolipoyllysine (R04097, EC 2.3.1.168). Catalysed by 2-oxoisovalerate dehydrogenase E2 component (dihydrolipoyl transacylase): SPYCW_1301.
- 2-Oxoglutarate + Thiamin diphosphate => 3-Carboxy-1-hydroxypropyl-ThPP. 2-Oxoglutarate + Thiamin diphosphate <=> 3-Carboxy-1-hydroxypropyl-ThPP + CO2 (R00621, EC 1.2.4.2). Catalysed by 2-oxoglutarate dehydrogenase E1 component: sucA (SPYCW_0477).
- 3-Carboxy-1-hydroxypropyl-ThPP + Enzyme N6-(lipoyl)lysine <=> [Dihydrolipoyllysine-residue succinyltransferase] S-succinyldihydrolipoyllysine + Thiamin diphosphate (R03316, EC 1.2.4.2). Catalysed by 2-oxoglutarate dehydrogenase E1 component: sucA.
- Links Thiamin diphosphate + 3-Methyl-2-oxobutanoic acid and 2-Methyl-1-hydroxypropyl-ThPP. 3-Methyl-2-oxobutanoic acid + Thiamin diphosphate <=> 2-Methyl-1-hydroxypropyl-ThPP + CO2 (R07599, EC 1.2.4.4). Catalysed by 2-oxoisovalerate dehydrogenase E1 component subunit alpha: SPYCW_1299; 2-oxoisovalerate dehydrogenase E1 component subunit beta: SPYCW_1300; 2-oxoisovalerate dehydrogenase E1 component: SPYCW_3388.
- Links 2-Methyl-1-hydroxypropyl-ThPP + Enzyme N6-(lipoyl)lysine and Thiamin diphosphate + [Dihydrolipoyllysine-residue (2-methylpropanoyl)transferase] S-(2-methylpropanoyl)dihydrolipoyllysine. 2-Methyl-1-hydroxypropyl-ThPP + Enzyme N6-(lipoyl)lysine <=> [Dihydrolipoyllysine-residue (2-methylpropanoyl)transferase] S-(2-methylpropanoyl)dihydrolipoyllysine + Thiamin diphosphate (R07600, EC 1.2.4.4). Catalysed by 2-oxoisovalerate dehydrogenase E1 component subunit alpha: SPYCW_1299; 2-oxoisovalerate dehydrogenase E1 component subunit beta: SPYCW_1300; 2-oxoisovalerate dehydrogenase E1 component: SPYCW_3388.
- Links Thiamin diphosphate + 4-Methyl-2-oxopentanoate and 3-Methyl-1-hydroxybutyl-ThPP. 4-Methyl-2-oxopentanoate + Thiamin diphosphate <=> 3-Methyl-1-hydroxybutyl-ThPP + CO2 (R07601, EC 1.2.4.4). Catalysed by 2-oxoisovalerate dehydrogenase E1 component subunit alpha: SPYCW_1299; 2-oxoisovalerate dehydrogenase E1 component subunit beta: SPYCW_1300; 2-oxoisovalerate dehydrogenase E1 component: SPYCW_3388.
- Links 3-Methyl-1-hydroxybutyl-ThPP + Enzyme N6-(lipoyl)lysine and Thiamin diphosphate + [Dihydrolipoyllysine-residue (2-methylpropanoyl)transferase] S-(3-methylbutanoyl)dihydrolipoyllysine. 3-Methyl-1-hydroxybutyl-ThPP + Enzyme N6-(lipoyl)lysine <=> [Dihydrolipoyllysine-residue (2-methylpropanoyl)transferase] S-(3-methylbutanoyl)dihydrolipoyllysine + Thiamin diphosphate (R07602, EC 1.2.4.4). Catalysed by 2-oxoisovalerate dehydrogenase E1 component subunit alpha: SPYCW_1299; 2-oxoisovalerate dehydrogenase E1 component subunit beta: SPYCW_1300; 2-oxoisovalerate dehydrogenase E1 component: SPYCW_3388.
- Links Thiamin diphosphate + (S)-3-Methyl-2-oxopentanoic acid and 2-Methyl-1-hydroxybutyl-ThPP. (S)-3-Methyl-2-oxopentanoic acid + Thiamin diphosphate <=> 2-Methyl-1-hydroxybutyl-ThPP + CO2 (R07603, EC 1.2.4.4). Catalysed by 2-oxoisovalerate dehydrogenase E1 component subunit alpha: SPYCW_1299; 2-oxoisovalerate dehydrogenase E1 component subunit beta: SPYCW_1300; 2-oxoisovalerate dehydrogenase E1 component: SPYCW_3388.
- Links 2-Methyl-1-hydroxybutyl-ThPP + Enzyme N6-(lipoyl)lysine and Thiamin diphosphate + [Dihydrolipoyllysine-residue (2-methylpropanoyl)transferase] S-(2-methylbutanoyl)dihydrolipoyllysine. 2-Methyl-1-hydroxybutyl-ThPP + Enzyme N6-(lipoyl)lysine <=> [Dihydrolipoyllysine-residue (2-methylpropanoyl)transferase] S-(2-methylbutanoyl)dihydrolipoyllysine + Thiamin diphosphate (R07604, EC 1.2.4.4). Catalysed by 2-oxoisovalerate dehydrogenase E1 component subunit alpha: SPYCW_1299; 2-oxoisovalerate dehydrogenase E1 component subunit beta: SPYCW_1300; 2-oxoisovalerate dehydrogenase E1 component: SPYCW_3388.
- [Dihydrolipoyllysine-residue succinyltransferase] S-glutaryldihydrolipoyllysine => Enzyme N6-(dihydrolipoyl)lysine + Glutaryl-CoA. Glutaryl-CoA + Enzyme N6-(dihydrolipoyl)lysine <=> CoA + [Dihydrolipoyllysine-residue succinyltransferase] S-glutaryldihydrolipoyllysine (R02571, EC 2.3.1.61). Catalysed by 2-oxoglutarate dehydrogenase E2 component (dihydrolipoamide succinyltransferase): SPYCW_0478.
- [Dihydrolipoyllysine-residue succinyltransferase] S-succinyldihydrolipoyllysine => Succinyl-CoA + Enzyme N6-(dihydrolipoyl)lysine. Succinyl-CoA + Enzyme N6-(dihydrolipoyl)lysine <=> CoA + [Dihydrolipoyllysine-residue succinyltransferase] S-succinyldihydrolipoyllysine (R02570, EC 2.3.1.61). Catalysed by 2-oxoglutarate dehydrogenase E2 component (dihydrolipoamide succinyltransferase): SPYCW_0478.

Modules complete in this genome:
- Pyruvate oxidation, pyruvate => acetyl-CoA (M00307)
- Lipoic acid biosynthesis, plants and bacteria, octanoyl-ACP => dihydrolipoyl-E2/H (M00881)
